Cardiolipin Biosynthesis CL(14:0/22:5(4Z,7Z,10Z,13Z,16Z)/22:6(4Z,7Z,10Z,13Z,16Z,19Z)/18:4(6Z,9Z,12Z,15Z)) (SMP0221128)

Organism: Homo sapiens
Category: Metabolic

Summary:
Cardiolipin (CL) is an important component of the inner mitochondrial membrane where it constitutes about 20% of the total lipid composition. It is essential for the optimal function of numerous enzymes that are involved in mitochondrial energy metabolism (Wikipedia). Cardiolipin biosynthesis occurs mainly in the mitochondria, but there also exists an alternative synthesis route for CDP-diacylglycerol that takes place in the endoplasmic reticulum. This second route may supplement this pathway. All membrane-localized enzymes are coloured dark green in the image. First, dihydroxyacetone phosphate (or glycerone phosphate) from glycolysis is used by the cytosolic enzyme glycerol-3-phosphate dehydrogenase [NAD(+)] to synthesize sn-glycerol 3-phosphate. Second, the mitochondrial outer membrane enzyme glycerol-3-phosphate acyltransferase esterifies an acyl-group to the sn-1 position of sn-glycerol 3-phosphate to form 1-acyl-sn-glycerol 3-phosphate (lysophosphatidic acid or LPA). Third, the enzyme 1-acyl-sn-glycerol-3-phosphate acyltransferase converts LPA into phosphatidic acid (PA or 1,2-diacyl-sn-glycerol 3-phosphate) by esterifying an acyl-group to the sn-2 position of the glycerol backbone. PA is then transferred to the inner mitochondrial membrane to continue cardiolipin synthesis. Fourth, magnesium-dependent phosphatidate cytidylyltransferase catalyzes the conversion of PA into CDP-diacylglycerol. Fifth, CDP-diacylglycerol--glycerol-3-phosphate 3-phosphatidyltransferase synthesizes phosphatidylglycerophosphate (PGP). Sixth, phosphatidylglycerophosphatase and protein-tyrosine phosphatase dephosphorylates PGP to form phosphatidylglycerol (PG). Last, cardiolipin synthase catalyzes the synthesis of cardiolipin by transferring a phosphatidyl group from a second CDP-diacylglycerol to PG. It requires a divalent metal cation cofactor.

Reactions among these elements:
1. Dihydroxyacetone phosphate + NADH => Glycerol 3-phosphate + NAD; enzyme: Glycerol-3-phosphate dehydrogenase [NAD(+)], cytoplasmic (GPD1)
2. CDP-DG(14:0/18:1(9Z)) + Glycerol 3-phosphate => PGP(14:0/18:1(9Z)) + Cytidine monophosphate; enzyme: CDP-diacylglycerol--glycerol-3-phosphate 3-phosphatidyltransferase, mitochondrial
3. Tetradecanoyl-CoA  + Glycerol 3-phosphate => Coenzyme A + LysoPA(14:0/0:0); enzyme: Glycerol-3-phosphate acyltransferase (GPAM), glycerol-3-phosphate acyltransferase
4. LysoPA(14:0/0:0) + Oleoyl-CoA => Coenzyme A + PA(14:0/18:1(9Z)); enzyme: 1-Acyl-sn-glycerol-3-phosphate acyltransferase epsilon

Proteins:
Glycerol-3-phosphate dehydrogenase [NAD(+)], cytoplasmic (GPD1, P21695); 1-Acyl-sn-glycerol-3-phosphate acyltransferase epsilon (AGPAT5, Q9NUQ2); Phosphatidate cytidylyltransferase 2 (CDS2, O95674); CDP-diacylglycerol--glycerol-3-phosphate 3-phosphatidyltransferase, mitochondrial (PGS1, Q32NB8); Phosphatidylglycerophosphatase and protein-tyrosine phosphatase 1 (PTPMT1, Q8WUK0); Cardiolipin synthase (CRLS1, Q9UJA2); Glycerol-3-phosphate acyltransferase

Genes in the diagram:
GPAM

Metabolites:
CDP-DG(14:0/18:1(9Z)); Coenzyme A; Cytidine monophosphate; Cytidine triphosphate; Dihydroxyacetone phosphate; Glycerol 3-phosphate; Hydrogen Ion; LysoPA(14:0/0:0); NAD; NADH; Oleoyl-CoA; PA(14:0/18:1(9Z)); PG(16:0/16:0); PGP(14:0/18:1(9Z)); Phosphate; Pyrophosphate; Tetradecanoyl-CoA ; Water

References:
PMID 16678169, PMID 21173190, PMID 22409430, PMID 16460752, PMID 24549054, PMID 7772607, PMID 14702039, PMID 17974005